One subsystem of KBase model GCF_000011065.1, a genome-scale metabolic model of Bacteroides thetaiotaomicron VPI-5482: 14 reactions and 17 genes.
The model file names no subsystems; reactions are grouped by the subsystem or pathway that their identifiers have in BiGG, VMH, KEGG or MetaCyc, so a group may be only a fragment of its pathway.

reaction | equation | compartment | EC | gene rule | PMID
acetyl-CoA:L-serine O-acetyltransferase | Acetyl-CoA + L-Serine → CoA + O-Acetyl-L-serine | cytosol | 2.3.1.30 | BT_0393 and BT_3256 | -
O3-acetyl-L-serine:hydrogen-sulfide 2-amino-2-carboxyethyltransferase | H2S + O-Acetyl-L-serine → Acetate + L-Cysteine | cytosol | 2.5.1.47, 2.5.1.65 | BT_3080 and BT_1852 | -
L-Cysteine hydrogen-sulfide-lyase (deaminating; pyruvate-forming) | H2O + L-Cysteine → NH3 + Pyruvate + H+ + H2S | cytosol | 4.1.99.1, 4.4.1.1, 4.4.1.28 | BT_1398 and BT_4138 | -
O4-succinyl-L-homoserine:hydrogen sulfide S-(3-amino-3-carboxypropyl)transferase | H2S + O-Succinyl-L-homoserine → Succinate + Homocysteine | cytosol | 2.5.1.-, 2.5.1.48 | BT_1923 and BT_2387 | -
S-Adenosyl-L-methionine:L-homocysteine S-methyltransferase | S-Adenosyl-L-methionine + Homocysteine → S-Adenosyl-homocysteine + L-Methionine + H+ | cytosol | 2.1.1.10 | BT_1409 | -
S-Adenosyl-L-homocysteine homocysteinylribohydrolase | H2O + S-Adenosyl-homocysteine ⇌ Adenine + S-Ribosylhomocysteine | cytosol | 3.2.2.9 | BT_4451 | -
Methylthioadenosine methylthioribohydrolase | H2O + 5-Methylthioadenosine ⇌ Adenine + 5-Methylthio-D-ribose | cytosol | 3.2.2.16, 3.2.2.9 | BT_4451 | -
S-Adenosyl-L-homocysteine hydrolase | H2O + S-Adenosyl-homocysteine ⇌ Homocysteine + Adenosine | cytosol | 3.3.1.1 | BT_2797 | -
5-Methyltetrahydrofolate:L-homocysteine S-methyltransferase | Homocysteine + 5-Methyltetrahydrofolate ⇌ L-Methionine + Tetrahydrofolate | cytosol | 2.1.1.13 | (BT_0249 and BT_0180) or BT_0342 | -
ATP:L-methionine S-adenosyltransferase | H2O + ATP + L-Methionine → Phosphate + PPi + S-Adenosyl-L-methionine + H+ | cytosol | 2.5.1.6 | BT_3219 | -
L-methionine:oxidized-thioredoxin S-oxidoreductase | H2O + L-Methionine + trdox ⇌ L-Methionine S-oxide + trdrd | cytosol | 1.8.4.13, 1.8.4.14 | BT_2499 | -
O-acetyl-L-homoserine acetate-lyase (L-homocysteine forming) | H2S2O3 + O-Acetyl-L-homoserine + trdrd → Acetate + H+ + Sulfite + Homocysteine + trdox | cytosol | - | BT_1923 and BT_2387 | -
O-acetyl-L-homoserine:hydrogen sulfide S-(3-amino-3-carboxypropyl)transferase | H2S + O-Acetyl-L-homoserine → Acetate + Homocysteine | cytosol | 2.5.1.49, 4.2.99.10 | BT_1923 and BT_2387 | -
Succinyl-CoA:L-homoserine O-succinyltransferase | Succinyl-CoA + L-Homoserine → CoA + O-Succinyl-L-homoserine | cytosol | 2.3.1.46 | BT_2413 | -

Genes: BT_0393, BT_3256, BT_4451, BT_1409, BT_3080, BT_1852, BT_1923, BT_2387, BT_1398, BT_4138, BT_3219, BT_2499, BT_0249, BT_0180, BT_0342, BT_2797, BT_2413

Subsystem: Cysteine and methionine metabolism